blankName (saracardoso/Metabolic_Models): Glycosylphosphatidylinositol (GPI)-anchor biosynthesis
Organism: Homo sapiens
29 reactions and 25 genes.

1. MAR08379, EC 2.4.1.198
   PI pool + UDP-N-acetylglucosamine → H+ + N-acetyl-D-glucosaminylphosphatidylinositol + UDP  (cytosol)
   Genes: (PIGQ and PIGH and PIGC and PIGA) or HERC3 or PYURF or PIGP or PIGY

2. MAR08380, EC 3.5.1.89
   H2O + N-acetyl-D-glucosaminylphosphatidylinositol → 6-(alpha-D-glucosaminyl)-1-phosphatidyl-1D-myo-inositol + acetate  (cytosol)
   Genes: PIGL

3. MAR08381, EC 2.3.-.-
   6-(alpha-D-glucosaminyl)-1-phosphatidyl-1D-myo-inositol + palmitoyl-CoA → CoA + glucosaminyl-acylphosphatidylinositol  (cytosol)
   Genes: PIGW

4. MAR07185, EC 2.4.1.198
   PI pool + UDP-N-acetylglucosamine → H+ + N-acetyl-D-glucosaminylphosphatidylinositol + UDP  (endoplasmic reticulum)
   Genes: (PIGQ and PIGH and PIGC and PIGA) or HERC3 or PYURF or PIGP or PIGY

5. MAR07186, EC 3.5.1.89
   H2O + N-acetyl-D-glucosaminylphosphatidylinositol → 6-(alpha-D-glucosaminyl)-1-phosphatidyl-1D-myo-inositol + acetate  (endoplasmic reticulum)
   Genes: PIGL

6. MAR07187, EC 2.3.-.-
   6-(alpha-D-glucosaminyl)-1-phosphatidyl-1D-myo-inositol + palmitoyl-CoA → CoA + glucosaminyl-acylphosphatidylinositol  (endoplasmic reticulum)
   Genes: PIGW

7. MAR08383, EC 2.4.1.-
   dolichyl-phosphate-D-mannose + glucosaminyl-acylphosphatidylinositol → dolichyl-phosphate + H+ + mgacpail heparan sulfate  (endoplasmic reticulum)
   Genes: PIGM and PIGX

8. MAR08384, EC 2.4.1.-
   dolichyl-phosphate-D-mannose + mgacpail heparan sulfate → dolichyl-phosphate + H+ + m2gacpail heparan sulfate  (endoplasmic reticulum)
   Genes: PIGV

9. MAR08385, EC 2.4.1.-
   dolichyl-phosphate-D-mannose + m2gacpail heparan sulfate → dolichyl-phosphate + H+ + m3gacpail heparan sulfate  (endoplasmic reticulum)
   Genes: PIGB

10. MAR08393
   m3gacpail heparan sulfate + PE-LD pool → 1,2-diacylglycerol-LD-PE pool + em3gacpail heparan sulfate  (endoplasmic reticulum)
   Genes: PIGF or PIGO or PIGG

11. MAR08395
   em3gacpail heparan sulfate + PE-LD pool → 1,2-diacylglycerol-LD-PE pool + emem2gacpail heparan sulfate  (endoplasmic reticulum)
   Genes: PIGF or PIGG

12. MAR08399, EC 2.7.-.-
   emem2gacpail heparan sulfate + PE-LD pool → 1,2-diacylglycerol-LD-PE pool + gpi heparan sulfate  (endoplasmic reticulum)
   Genes: PIGN

13. MAR08404
   glycophosphatidylinositol-(GPI)-anchored-protein-precursor + gpi heparan sulfate → gpi_prot heparan sulfate + gpi_sig  (endoplasmic reticulum)
   Genes: PIGS and PIGU and PIGT and PIGK and GPAA1

14. MAR08405, EC 3.1.-.-
   gpi_prot heparan sulfate + H2O → dgpi_prot heparan sulfate + H+ + palmitate  (endoplasmic reticulum)
   Genes: PGAP1

15. MAR08397, EC 2.7.-.-
   em3gacpail heparan sulfate + PE-LD pool → 1,2-diacylglycerol-LD-PE pool + em2emgacpail heparan sulfate  (endoplasmic reticulum)
   Genes: PIGN

16. MAR08390, EC 2.4.1.-
   dolichyl-phosphate-D-mannose + em2emgacpail heparan sulfate → dolichyl-phosphate + H+ + mem2emgacpail heparan sulfate  (endoplasmic reticulum)
   Genes: PIGZ

17. MAR08407
   glycophosphatidylinositol-(GPI)-anchored-protein-precursor + mem2emgacpail heparan sulfate → gpi_sig + mem2emgacpail_prot heparan sulfate  (endoplasmic reticulum)
   Genes: PIGS and PIGU and PIGT and PIGK and GPAA1

18. MAR08398
   em2emgacpail heparan sulfate + PE-LD pool → 1,2-diacylglycerol-LD-PE pool + gpi heparan sulfate  (endoplasmic reticulum)
   Genes: PIGF or PIGG

19. MAR08402
   em2emgacpail heparan sulfate + glycophosphatidylinositol-(GPI)-anchored-protein-precursor → em2emgacpail_prot heparan sulfate + gpi_sig  (endoplasmic reticulum)
   Genes: PIGS and PIGU and PIGT and PIGK and GPAA1

20. MAR08403, EC 3.1.-.-
   em2emgacpail_prot heparan sulfate + H2O → dem2emgacpail_prot heparan sulfate + H+ + palmitate  (endoplasmic reticulum)
   Genes: PGAP1

21. MAR08394, EC 2.7.-.-
   m3gacpail heparan sulfate + PE-LD pool → 1,2-diacylglycerol-LD-PE pool + m2emgacpail heparan sulfate  (endoplasmic reticulum)
   Genes: PIGN

22. MAR08389, EC 2.4.1.-
   dolichyl-phosphate-D-mannose + m2emgacpail heparan sulfate → dolichyl-phosphate + H+ + m3emgacpail heparan sulfate  (endoplasmic reticulum)
   Genes: PIGZ

23. MAR08401
   m3emgacpail heparan sulfate + PE-LD pool → 1,2-diacylglycerol-LD-PE pool + mem2emgacpail heparan sulfate  (endoplasmic reticulum)
   Genes: PIGF or PIGO or PIGG

24. MAR08396
   m2emgacpail heparan sulfate + PE-LD pool → 1,2-diacylglycerol-LD-PE pool + em2emgacpail heparan sulfate  (endoplasmic reticulum)
   Genes: PIGF or PIGO or PIGG

25. MAR08406
   glycophosphatidylinositol-(GPI)-anchored-protein-precursor + m3gacpail heparan sulfate → gpi_sig + m3gacpail_prot heparan sulfate  (endoplasmic reticulum)
   Genes: PIGS and PIGU and PIGT and PIGK and GPAA1

26. MAR08392, EC 2.7.-.-
   m2gacpail heparan sulfate + PE-LD pool → 1,2-diacylglycerol-LD-PE pool + memgacpail heparan sulfate  (endoplasmic reticulum)
   Genes: PIGN

27. MAR08388, EC 2.4.1.-
   dolichyl-phosphate-D-mannose + memgacpail heparan sulfate → dolichyl-phosphate + H+ + m2emgacpail heparan sulfate  (endoplasmic reticulum)
   Genes: PIGB

28. MAR08391, EC 2.7.-.-
   mgacpail heparan sulfate + PE-LD pool → 1,2-diacylglycerol-LD-PE pool + emgacpail heparan sulfate  (endoplasmic reticulum)
   Genes: PIGN

29. MAR08387, EC 2.4.1.-
   dolichyl-phosphate-D-mannose + emgacpail heparan sulfate → dolichyl-phosphate + H+ + memgacpail heparan sulfate  (endoplasmic reticulum)
   Genes: PIGV